Transport, Inner Membrane in an organism or community that the file does not name (part 2 of 2)
Subsystem of 1101_or_mb1_mdr_rdr_dp_mb2_lib_bz_fix (JorgeAEP/JorgeEspejel_MasterThesis), a genome-scale metabolic model of an organism or community that the file does not name. It holds 241 reactions and 261 genes.
The model file names no subsystems; reactions are grouped by the subsystem or pathway that their identifiers have in BiGG, VMH, KEGG or MetaCyc, so a group may be only a fragment of its pathway.

- ATP [cytosol] + H2O [cytosol] + Ornithine [periplasm] => ADP [cytosol] + H+ [cytosol] + Ornithine [cytosol] + Phosphate [cytosol]. Ornithine transport via ABC system (periplasm) (EC 3.6.3.21), encoded by (HAOEBK_01390 and HAOEBK_02401) or (HAOEBK_00459 and HAOEBK_02401 and HAOEBK_02402) or (HAOEBK_02401 and HAOEBK_02402 and HAOEBK_02403) or (HAOEBK_00458 and HAOEBK_02401 and HAOEBK_02403 and HAOEBK_04184) or (HAOEBK_00459 and HAOEBK_01391 and HAOEBK_02401 and HAOEBK_04184). Rhea 29883, 29884; MetaNetX MNXR102222.
- 2 H+ [periplasm] + Orotate [periplasm] => 2 H+ [cytosol] + Orotate [cytosol]. Orotate transport via proton symport (2 H) (periplasm), encoded by HAOEBK_01152. Rhea 29347, 29348; MetaNetX MNXR102229.
- Formate [cytosol] + Oxalate [periplasm] <=> Formate [periplasm] + Oxalate [cytosol]. Oxalate:Formate antiporter (periplasm), encoded by HAOEBK_04603. MetaNetX MNXR102242.
- ATP [cytosol] + H2O [cytosol] + 1,2-didodecanoyl-sn-glycerol 3-phosphate [cytosol] => ADP [cytosol] + H+ [cytosol] + 1,2-didodecanoyl-sn-glycerol 3-phosphate [periplasm] + Phosphate [cytosol]. Phosphatidate transport via ABC system (n-C12:0, periplasm), encoded by HAOEBK_01999 or HAOEBK_03280 or HAOEBK_05740. MetaNetX MNXR102304.
- ATP [cytosol] + H2O [cytosol] + 1,2-ditetradecanoyl-sn-glycerol 3-phosphate [cytosol] => ADP [cytosol] + H+ [cytosol] + 1,2-ditetradecanoyl-sn-glycerol 3-phosphate [periplasm] + Phosphate [cytosol]. Phosphatidate transport via ABC system (n-C14:0, periplasm), encoded by HAOEBK_01999 or HAOEBK_03280. MetaNetX MNXR102305.
- ATP [cytosol] + H2O [cytosol] + 1,2-ditetradec-7-enoyl-sn-glycerol 3-phosphate [cytosol] => ADP [cytosol] + H+ [cytosol] + 1,2-ditetradec-7-enoyl-sn-glycerol 3-phosphate [periplasm] + Phosphate [cytosol]. Phosphatidate transport via ABC system (n-C14:1, periplasm), encoded by HAOEBK_01999 or HAOEBK_03280. MetaNetX MNXR102306.
- ATP [cytosol] + H2O [cytosol] + 1,2-dihexadecanoyl-sn-glycerol 3-phosphate [cytosol] => ADP [cytosol] + H+ [cytosol] + 1,2-dihexadecanoyl-sn-glycerol 3-phosphate [periplasm] + Phosphate [cytosol]. Phosphatidate transport via ABC system (n-C16:0, periplasm), encoded by HAOEBK_01999 or HAOEBK_03280 or HAOEBK_05740. MetaNetX MNXR102307.
- ATP [cytosol] + H2O [cytosol] + 1,2-dihexadec-9-enoyl-sn-glycerol 3-phosphate [cytosol] => ADP [cytosol] + H+ [cytosol] + 1,2-dihexadec-9-enoyl-sn-glycerol 3-phosphate [periplasm] + Phosphate [cytosol]. Phosphatidate transport via ABC system (n-C16:1, periplasm), encoded by HAOEBK_01999 or HAOEBK_03280 or HAOEBK_05740. MetaNetX MNXR102308.
- ATP [cytosol] + H2O [cytosol] + 1,2-dioctadecanoyl-sn-glycerol 3-phosphate [cytosol] => ADP [cytosol] + H+ [cytosol] + 1,2-dioctadecanoyl-sn-glycerol 3-phosphate [periplasm] + Phosphate [cytosol]. Phosphatidate transport via ABC system (n-C18:0, periplasm), encoded by HAOEBK_01999 or HAOEBK_03280 or HAOEBK_05740. MetaNetX MNXR102309.
- ATP [cytosol] + H2O [cytosol] + 1,2-dioctadec-11-enoyl-sn-glycerol 3-phosphate [cytosol] => ADP [cytosol] + H+ [cytosol] + 1,2-dioctadec-11-enoyl-sn-glycerol 3-phosphate [periplasm] + Phosphate [cytosol]. Phosphatidate transport via ABC system (n-C18:1, periplasm), encoded by HAOEBK_01999 or HAOEBK_03280 or HAOEBK_05740. MetaNetX MNXR102310.
- ATP [cytosol] + H2O [cytosol] + Phosphatidylethanolamine (dihexadecanoyl, n-C16:0) [cytosol] => ADP [cytosol] + H+ [cytosol] + Phosphatidylethanolamine (dihexadecanoyl, n-C16:0) [periplasm] + Phosphate [cytosol]. Phosphatidylethanolamine transport via ABC system (n-C16:0, periplasm), encoded by HAOEBK_01999 or HAOEBK_03280 or HAOEBK_05740. MetaNetX MNXR102444.
- ATP [cytosol] + H2O [cytosol] + Phosphatidylethanolamine (dihexadec-9enoyl, n-C16:1) [cytosol] => ADP [cytosol] + H+ [cytosol] + Phosphatidylethanolamine (dihexadec-9enoyl, n-C16:1) [periplasm] + Phosphate [cytosol]. Phosphatidylethanolamine transport via ABC system (n-C16:1, periplasm), encoded by HAOEBK_01999 or HAOEBK_03280 or HAOEBK_05740. MetaNetX MNXR102445.
- ATP [cytosol] + H2O [cytosol] + Phosphatidylethanolamine (dioctadec-11-enoyl, n-C18:1) [cytosol] => ADP [cytosol] + H+ [cytosol] + Phosphatidylethanolamine (dioctadec-11-enoyl, n-C18:1) [periplasm] + Phosphate [cytosol]. Phosphatidylethanolamine transport via ABC system (n-C18:1, periplasm), encoded by HAOEBK_01999 or HAOEBK_03280 or HAOEBK_05740. MetaNetX MNXR102459.
- ATP [cytosol] + H2O [cytosol] + Phosphatidylglycerol (didodecanoyl, n-C12:0) [cytosol] => ADP [cytosol] + H+ [cytosol] + Phosphatidylglycerol (didodecanoyl, n-C12:0) [periplasm] + Phosphate [cytosol]. Phosphatidylglycerol transport via ABC system (n-C12:0, periplasm), encoded by HAOEBK_01999 or HAOEBK_03280 or HAOEBK_05740. MetaNetX MNXR102516.
- ATP [cytosol] + H2O [cytosol] + Phosphatidylglycerol (ditetradecanoyl, n-C14:0) [cytosol] => ADP [cytosol] + H+ [cytosol] + Phosphatidylglycerol (ditetradecanoyl, n-C14:0) [periplasm] + Phosphate [cytosol]. Phosphatidylglycerol transport via ABC system (n-C14:0, periplasm), encoded by HAOEBK_01999 or HAOEBK_03280 or HAOEBK_05740. MetaNetX MNXR102517.
- ATP [cytosol] + H2O [cytosol] + Phosphatidylglycerol (ditetradec-7-enoyl, n-C14:1) [cytosol] => ADP [cytosol] + H+ [cytosol] + Phosphatidylglycerol (ditetradec-7-enoyl, n-C14:1) [periplasm] + Phosphate [cytosol]. Phosphatidylglycerol transport via ABC system (n-C14:1, periplasm), encoded by HAOEBK_01999 or HAOEBK_03280 or HAOEBK_05740. MetaNetX MNXR102518.
- ATP [cytosol] + H2O [cytosol] + Phosphatidylglycerol (dihexadecanoyl, n-C16:0) [cytosol] => ADP [cytosol] + H+ [cytosol] + Phosphatidylglycerol (dihexadecanoyl, n-C16:0) [periplasm] + Phosphate [cytosol]. Phosphatidylglycerol transport via ABC system (n-C16:0, periplasm), encoded by HAOEBK_01999 or HAOEBK_03280 or HAOEBK_05740. MetaNetX MNXR102519.
- ATP [cytosol] + H2O [cytosol] + Phosphatidylglycerol (dihexadec-9-enoyl, n-C16:1) [cytosol] => ADP [cytosol] + H+ [cytosol] + Phosphatidylglycerol (dihexadec-9-enoyl, n-C16:1) [periplasm] + Phosphate [cytosol]. Phosphatidylglycerol transport via ABC system (n-C16:1, periplasm), encoded by HAOEBK_01999 or HAOEBK_03280 or HAOEBK_05740. MetaNetX MNXR102520.
- ATP [cytosol] + H2O [cytosol] + Phosphatidylglycerol (dioctadecanoyl, n-C18:0) [cytosol] => ADP [cytosol] + H+ [cytosol] + Phosphatidylglycerol (dioctadecanoyl, n-C18:0) [periplasm] + Phosphate [cytosol]. Phosphatidylglycerol transport via ABC system (n-C18:0, periplasm), encoded by HAOEBK_01999 or HAOEBK_03280 or HAOEBK_05740. MetaNetX MNXR102521.
- ATP [cytosol] + H2O [cytosol] + Phosphatidylglycerol (dioctadec-11-enoyl, n-C18:1) [cytosol] => ADP [cytosol] + H+ [cytosol] + Phosphatidylglycerol (dioctadec-11-enoyl, n-C18:1) [periplasm] + Phosphate [cytosol]. Phosphatidylglycerol transport via ABC system (n-C18:1, periplasm), encoded by HAOEBK_01999 or HAOEBK_03280 or HAOEBK_05740. MetaNetX MNXR102524.
- ATP [cytosol] + H2O [cytosol] + Phosphatidylglycerophosphate (didodecanoyl, n-C12:0) [cytosol] => ADP [cytosol] + H+ [cytosol] + Phosphatidylglycerophosphate (didodecanoyl, n-C12:0) [periplasm] + Phosphate [cytosol]. Phosphatidylglycerophosphate transport via ABC system (n-C12:0, periplasm), encoded by HAOEBK_01999 or HAOEBK_03280 or HAOEBK_05740. MetaNetX MNXR102550.
- ATP [cytosol] + H2O [cytosol] + Phosphatidylglycerophosphate (ditetradecanoyl, n-C14:0) [cytosol] => ADP [cytosol] + H+ [cytosol] + Phosphatidylglycerophosphate (ditetradecanoyl, n-C14:0) [periplasm] + Phosphate [cytosol]. Phosphatidylglycerophosphate transport via ABC system (n-C14:0, periplasm), encoded by HAOEBK_01999 or HAOEBK_03280 or HAOEBK_05740. MetaNetX MNXR102551.
- ATP [cytosol] + H2O [cytosol] + Phosphatidylglycerophosphate (ditetradec-7-enoyl, n-C14:1) [cytosol] => ADP [cytosol] + H+ [cytosol] + Phosphatidylglycerophosphate (ditetradec-7-enoyl, n-C14:1) [periplasm] + Phosphate [cytosol]. Phosphatidylglycerophosphate transport via ABC system (n-C14:1, periplasm), encoded by HAOEBK_01999 or HAOEBK_03280 or HAOEBK_05740. MetaNetX MNXR102552.
- ATP [cytosol] + H2O [cytosol] + Phosphatidylglycerophosphate (dihexadecanoyl, n-C16:0) [cytosol] => ADP [cytosol] + H+ [cytosol] + Phosphatidylglycerophosphate (dihexadecanoyl, n-C16:0) [periplasm] + Phosphate [cytosol]. Phosphatidylglycerophosphate transport via ABC system (n-C16:0, periplasm), encoded by HAOEBK_01999 or HAOEBK_03280 or HAOEBK_05740. MetaNetX MNXR102553.
- ATP [cytosol] + H2O [cytosol] + Phosphatidylglycerophosphate (dihexadec-9-enoyl, n-C16:1) [cytosol] => ADP [cytosol] + H+ [cytosol] + Phosphatidylglycerophosphate (dihexadec-9-enoyl, n-C16:1) [periplasm] + Phosphate [cytosol]. Phosphatidylglycerophosphate transport via ABC system (n-C16:1, periplasm), encoded by HAOEBK_01999 or HAOEBK_03280 or HAOEBK_05740. MetaNetX MNXR102554.
- ATP [cytosol] + H2O [cytosol] + Phosphatidylglycerophosphate (dioctadecanoyl, n-C18:0) [cytosol] => ADP [cytosol] + H+ [cytosol] + Phosphatidylglycerophosphate (dioctadecanoyl, n-C18:0) [periplasm] + Phosphate [cytosol]. Phosphatidylglycerophosphate transport via ABC system (n-C18:0, periplasm), encoded by HAOEBK_01999 or HAOEBK_03280 or HAOEBK_05740. MetaNetX MNXR102555.
- ATP [cytosol] + H2O [cytosol] + Phosphatidylglycerophosphate (dioctadec-11-enoyl, n-C18:1) [cytosol] => ADP [cytosol] + H+ [cytosol] + Phosphatidylglycerophosphate (dioctadec-11-enoyl, n-C18:1) [periplasm] + Phosphate [cytosol]. Phosphatidylglycerophosphate transport via ABC system (n-C18:1, periplasm), encoded by HAOEBK_01999 or HAOEBK_03280 or HAOEBK_05740. MetaNetX MNXR102558.
- 3 Sodium [periplasm] + Phosphate [periplasm] => 3 Sodium [cytosol] + Phosphate [cytosol]. Phosphate transport in via three Na+ symporter (periplasm), encoded by HAOEBK_00699. MetaNetX MNXR102874.
- H2O [cytosol] + Diphosphate [cytosol] => H+ [periplasm] + 2 Phosphate [cytosol]. Inorganic diphosphatase (one proton translocation) (periplasm) (EC 3.6.1.1), encoded by HAOEBK_03397. Rhea 24576, 24577; KEGG R00004; MetaNetX MNXR100808.
- Sodium [periplasm] + Propionate (n-C3:0) [periplasm] => Sodium [cytosol] + Propionate (n-C3:0) [cytosol]. Na+/Propionate symporter (periplasm), no gene assigned. MetaNetX MNXR103093.
- H+ [periplasm] + 1-Propanol [periplasm] => H+ [cytosol] + 1-Propanol [cytosol]. Propanol transport in via proton symport (periplasm), no gene assigned. MetaNetX MNXR103124.
- ATP [cytosol] + H2O [cytosol] + L-Prolinylglycine [periplasm] => ADP [cytosol] + H+ [cytosol] + Phosphate [cytosol] + L-Prolinylglycine [cytosol]. L-Prolinylglycine (Pro-Gly) transport via ABC system (periplasm), encoded by (HAOEBK_02623 and HAOEBK_02625 and HAOEBK_02626 and HAOEBK_02627) or (HAOEBK_00181 and HAOEBK_00197 and HAOEBK_02624 and HAOEBK_02625 and HAOEBK_02626) or (HAOEBK_00197 and HAOEBK_00702 and HAOEBK_02624 and HAOEBK_02625 and HAOEBK_02626) or (HAOEBK_00197 and HAOEBK_02623 and HAOEBK_02624 and HAOEBK_02625 and HAOEBK_02626) or (HAOEBK_02623 and HAOEBK_02624 and HAOEBK_02625 and HAOEBK_02626 and HAOEBK_02627). MetaNetX MNXR103190.
- ATP [cytosol] + H2O [cytosol] + L-Proline [periplasm] => ADP [cytosol] + H+ [cytosol] + Phosphate [cytosol] + L-Proline [cytosol]. L-proline transport via ABC system (periplasm), encoded by HAOEBK_00093 or (HAOEBK_00094 and HAOEBK_01765) or (HAOEBK_01765 and HAOEBK_01766) or (HAOEBK_00268 and HAOEBK_00269 and HAOEBK_00509) or (HAOEBK_03855 and HAOEBK_03856 and HAOEBK_03857 and HAOEBK_03858). Rhea 29815, 29816; MetaNetX MNXR103210.
- H+ [periplasm] + L-Proline [periplasm] => H+ [cytosol] + L-Proline [cytosol]. L-proline reversible transport via proton symport (periplasm), encoded by HAOEBK_05839. Rhea 28963, 28964; MetaNetX MNXR103211.
- ATP [cytosol] + H2O [cytosol] + Putrescine [periplasm] => ADP [cytosol] + H+ [cytosol] + Phosphate [cytosol] + Putrescine [cytosol]. Putrescine transport via ABC system (periplasm) (EC 3.6.3.31), encoded by HAOEBK_00188 or (HAOEBK_04556 and HAOEBK_04557) or (HAOEBK_04556 and HAOEBK_04557 and HAOEBK_04559) or (HAOEBK_00076 and HAOEBK_00993 and HAOEBK_00994 and HAOEBK_01787) or (HAOEBK_00188 and HAOEBK_00190 and HAOEBK_00191 and HAOEBK_01602) or (HAOEBK_01788 and HAOEBK_01789 and HAOEBK_02600 and HAOEBK_02601) or (HAOEBK_01788 and HAOEBK_01871 and HAOEBK_02600 and HAOEBK_02601) or (HAOEBK_01788 and HAOEBK_02599 and HAOEBK_02600 and HAOEBK_02601) or (HAOEBK_02599 and HAOEBK_02600 and HAOEBK_02601 and HAOEBK_02602) or (HAOEBK_04556 and HAOEBK_04557 and HAOEBK_04558 and HAOEBK_04559). Rhea 29995, 29996; MetaNetX MNXR103338.
- H+ [periplasm] + Putrescine [periplasm] => H+ [cytosol] + Putrescine [cytosol]. Putrescine transport in via proton symport, encoded by HAOEBK_00011 or HAOEBK_01814 or HAOEBK_05322. Rhea 28891, 28892; MetaNetX MNXR103340.
- Sodium [periplasm] + Pyruvate [periplasm] => Sodium [cytosol] + Pyruvate [cytosol]. Pyruvate transport via sodium symport, no gene assigned. MetaNetX MNXR103387.
- P-methyltoluene [periplasm] => P-methyltoluene [cytosol]. P methyltoluene passive diffusion, no gene assigned. MetaNetX MNXR103388.
- Quinate [periplasm] <=> Quinate [cytosol]. Quinate transport (periplasm), no gene assigned. Rhea 35195, 35196; MetaNetX MNXR103397.
- H+ [periplasm] + Quinate [periplasm] => H+ [cytosol] + Quinate [cytosol]. Quinateproton symport transport, encoded by HAOEBK_05839. MetaNetX MNXR103399.
- 3 Hydroxy 9 phenylnonanoic acid [periplasm] <=> 3 Hydroxy 9 phenylnonanoic acid [cytosol]. R 3 Hydroxyphenyl acid transport diffusion C90   periplasm, no gene assigned.
- ATP [cytosol] + H2O [cytosol] + D-Ribose [periplasm] => ADP [cytosol] + H+ [cytosol] + Phosphate [cytosol] + D-Ribose [cytosol]. D-ribose transport via ABC system (periplasm) (EC 3.6.3.17), encoded by HAOEBK_00123 or (HAOEBK_01060 and HAOEBK_05788) or (HAOEBK_01057 and HAOEBK_01172 and HAOEBK_01562) or (HAOEBK_01459 and HAOEBK_01460 and HAOEBK_04866) or (HAOEBK_01459 and HAOEBK_01758 and HAOEBK_05371) or (HAOEBK_01459 and HAOEBK_02509 and HAOEBK_05886) or (HAOEBK_01459 and HAOEBK_04867 and HAOEBK_05886) or (HAOEBK_01896 and HAOEBK_01897 and HAOEBK_01899) or (HAOEBK_01897 and HAOEBK_01898 and HAOEBK_01899) or (HAOEBK_01896 and HAOEBK_01897 and HAOEBK_01898 and HAOEBK_01899). Rhea 29903, 29904; MetaNetX MNXR104034.
- ATP [cytosol] + H2O [cytosol] + Salmochelin-S4 [cytosol] => ADP [cytosol] + H+ [cytosol] + Phosphate [cytosol] + Salmochelin-S4 [periplasm]. Salmochelin S4 transport via ABC system periplasm, encoded by HAOEBK_01951. MetaNetX MNXR104260.
- L-Serine [cytosol] => L-Serine [periplasm]. L-serine export via facilitated transport, encoded by HAOEBK_04846.
- ATP [cytosol] + H2O [cytosol] + Sulfite [periplasm] => ADP [cytosol] + H+ [cytosol] + Phosphate [cytosol] + Sulfite [cytosol]. Sulfite transport via ABC system (periplasm), encoded by (HAOEBK_04580 and HAOEBK_04581 and HAOEBK_04582) or (HAOEBK_04580 and HAOEBK_04581 and HAOEBK_04582 and HAOEBK_04583). MetaNetX MNXR104458.
- Sodium [periplasm] + Sulfate [periplasm] => Sodium [cytosol] + Sulfate [cytosol]. Sulfate transport via sodium symport, encoded by HAOEBK_05224.
- 2 H+ [periplasm] + Succinate [periplasm] => 2 H+ [cytosol] + Succinate [cytosol]. Succinate transport via proton symport (2 H) (periplasm), encoded by HAOEBK_00957 or HAOEBK_01152. Rhea 29303, 29304; MetaNetX MNXR104620.
- Phosphoenolpyruvate [cytosol] + Sucrose [periplasm] => Pyruvate [cytosol] + Sucrose 6-phosphate [cytosol]. Sucrose transport via PEP:Pyr  (periplasm), encoded by HAOEBK_05418. MetaNetX MNXR104643.
- ATP [cytosol] + H2O [cytosol] + Sulfoacetate [periplasm] => ADP [cytosol] + H+ [cytosol] + Phosphate [cytosol] + Sulfoacetate [cytosol]. Sulfoacetate transport via ABC system (periplasm), encoded by HAOEBK_01507 or HAOEBK_01683 or (HAOEBK_00535 and HAOEBK_01683) or (HAOEBK_01219 and HAOEBK_01220 and HAOEBK_01594) or (HAOEBK_01506 and HAOEBK_01685 and HAOEBK_01903). MetaNetX MNXR104645.
- D-tartrate [periplasm] <=> D-tartrate [cytosol]. D Tartrate facilitated transport periplasm, encoded by HAOEBK_00137. Rhea 35199, 35200; MetaNetX MNXR104722.
- ATP [cytosol] + H2O [cytosol] + Taurine [periplasm] => ADP [cytosol] + H+ [cytosol] + Phosphate [cytosol] + Taurine [cytosol]. Taurine transport via ABC system (periplasm) (EC 3.6.3.36), encoded by HAOEBK_01683 or (HAOEBK_01219 and HAOEBK_01594) or (HAOEBK_01219 and HAOEBK_01220 and HAOEBK_01594) or (HAOEBK_01219 and HAOEBK_01592 and HAOEBK_01594) or (HAOEBK_01506 and HAOEBK_01685 and HAOEBK_01903). Rhea 14613, 14614; MetaNetX MNXR104732.
- Thiocyanate [periplasm] <=> Thiocyanate [cytosol]. Thiocyanate transport via diffusion  periplasm to periplasm, spontaneous (no gene).
- ATP [cytosol] + H2O [cytosol] + Thiamin [periplasm] => ADP [cytosol] + H+ [cytosol] + Phosphate [cytosol] + Thiamin [cytosol]. Thiamine transport via ABC system (periplasm), encoded by HAOEBK_05667 and HAOEBK_05668 and HAOEBK_05669. MetaNetX MNXR138862.
- H+ [periplasm] + Thymine [periplasm] => H+ [cytosol] + Thymine [cytosol]. Thymine transport out via proton antiport  periplasm, encoded by HAOEBK_00225.
- 2 4 6 Trinitrotoluene [periplasm] => 2 4 6 Trinitrotoluene [cytosol]. Trinitrotoluene transport via diffusion  periplasm to cytosol  irreversible, no gene assigned.
- H+ [periplasm] + Toluene [periplasm] => H+ [cytosol] + Toluene [cytosol]. Toluene transport in via proton symport, no gene assigned. MetaNetX MNXR104916.
- Phosphoenolpyruvate [cytosol] + Trehalose [periplasm] => Pyruvate [cytosol] + Alpha,alpha'-Trehalose 6-phosphate [cytosol]. Trehalose transport via PEP:Pyr PTS (periplasm) (EC 2.7.1.69), encoded by HAOEBK_05418. MetaNetX MNXR104931.
- H+ [periplasm] + Tetracycline [periplasm] => H+ [cytosol] + Tetracycline [cytosol]. Tetracycline transport, no gene assigned.
- H+ [periplasm] + Urate [periplasm] => H+ [cytosol] + Urate [cytosol]. Uric acid transporter, encoded by HAOEBK_05137.
- H+ [periplasm] + Uracil [periplasm] => H+ [cytosol] + Uracil [cytosol]. Uracil transport in via proton symport (periplasm), encoded by HAOEBK_00467 or HAOEBK_00709 or HAOEBK_03303. Rhea 29239, 29240; MetaNetX MNXR105148.
- Urea [periplasm] <=> Urea [cytosol]. Urea transport via facilitate diffusion (periplasm), no gene assigned. Rhea 32799, 32800; MetaNetX MNXR105156.
- H+ [periplasm] + Vanillin [periplasm] => H+ [cytosol] + Vanillin [cytosol]. Vanillinproton symport transport, encoded by HAOEBK_04738. MetaNetX MNXR105211.
- H+ [periplasm] + Xanthine [periplasm] => H+ [cytosol] + Xanthine [cytosol]. Xanthine transport in via proton symport (periplasm), encoded by HAOEBK_00467 or HAOEBK_00709 or HAOEBK_03303 or HAOEBK_05137. Rhea 29663, 29664; MetaNetX MNXR105227.
- Xanthine [periplasm] <=> Xanthine [cytosol]. Xanthine reversible transport (periplasm), no gene assigned. MetaNetX MNXR105226.
- H+ [periplasm] + L-Xylulose [periplasm] => H+ [cytosol] + L-Xylulose [cytosol]. L-xylulose transport in via proton symport (periplasm), encoded by (HAOEBK_01303 and HAOEBK_01879 and HAOEBK_01880) or (HAOEBK_01879 and HAOEBK_01880 and HAOEBK_01881). MetaNetX MNXR138930.
- ATP [cytosol] + H2O [cytosol] + D-Xylose [periplasm] => ADP [cytosol] + H+ [cytosol] + Phosphate [cytosol] + D-Xylose [cytosol]. D-xylose transport via ABC system (periplasm), encoded by HAOEBK_04854 and HAOEBK_04855 and HAOEBK_04871. Rhea 29899, 29900; MetaNetX MNXR105268.
- H+ [periplasm] + Potassium [periplasm] + Zinc [cytosol] => H+ [cytosol] + Potassium [cytosol] + Zinc [periplasm]. Zinc transport out via antiport (periplasm), encoded by HAOEBK_00377 or (HAOEBK_00376 and HAOEBK_04979). MetaNetX MNXR105279.
- ATP [cytosol] + H2O [cytosol] + (2R,4S)-2-methyl-2,3,3,4-tetrahydroxytetrahydrofuran [periplasm] => ADP [cytosol] + H+ [cytosol] + (2R,4S)-2-methyl-2,3,3,4-tetrahydroxytetrahydrofuran [cytosol] + Phosphate [cytosol]. Autoinducer-2 ABC transporter, encoded by HAOEBK_00596 and HAOEBK_00597 and HAOEBK_00598 and HAOEBK_00599.
- (2R,4S)-2-methyl-2,3,3,4-tetrahydroxytetrahydrofuran [cytosol] => (2R,4S)-2-methyl-2,3,3,4-tetrahydroxytetrahydrofuran [periplasm]. Quorum signal AI-2 exporter, encoded by HAOEBK_03078.
- L-Arabinose [periplasm] + ATP [cytosol] + H2O [cytosol] => ADP [cytosol] + L-Arabinose [cytosol] + H+ [cytosol] + Phosphate [cytosol]. L-arabinose transport via ABC system (periplasm) (EC 3.6.3.17), encoded by HAOEBK_01315 and HAOEBK_01316 and HAOEBK_01317. MetaNetX MNXR95935.
- L-Arabinose [cytosol] + H+ [periplasm] => L-Arabinose [periplasm] + H+ [cytosol]. L-arabinose transport via proton antiport (periplasm), encoded by HAOEBK_00938 or HAOEBK_03046. MetaNetX MNXR95937.
- L-Arabinose [periplasm] + H+ [periplasm] => L-Arabinose [cytosol] + H+ [cytosol]. L-arabinose transport via proton symport (periplasm), encoded by HAOEBK_01377. MetaNetX MNXR95936.
- Arsenate [periplasm] + H+ [periplasm] => Arsenate [cytosol] + H+ [cytosol]. Arsenate reversible transport via symport (periplasm), encoded by HAOEBK_04105. MetaNetX MNXR96074.
- Arsenate [cytosol] + Sodium [periplasm] => Arsenate [periplasm] + Sodium [cytosol]. Arsenate transporter via sodium antiport (periplasm), encoded by HAOEBK_00556. MetaNetX MNXR96075.
- ATP [cytosol] + Choline [periplasm] + H2O [cytosol] => ADP [cytosol] + Choline [cytosol] + H+ [cytosol] + Phosphate [cytosol]. Choline transport via ABC system (periplasm), encoded by (HAOEBK_04787 and HAOEBK_04788 and HAOEBK_04789) or (HAOEBK_05252 and HAOEBK_05253 and HAOEBK_05254) or (HAOEBK_05252 and HAOEBK_05253 and HAOEBK_05254 and HAOEBK_05255). Rhea 38715, 38716; MetaNetX MNXR96691.
- Choline [cytosol] + H+ [periplasm] => Choline [periplasm] + H+ [cytosol]. Choline transport via proton antiport (periplasm), encoded by HAOEBK_04891.
- ATP [cytosol] + D-Carnitine [periplasm] + H2O [cytosol] => ADP [cytosol] + D-Carnitine [cytosol] + H+ [cytosol] + Phosphate [cytosol]. D-carnitine transport via ABC system (periplasm), encoded by (HAOEBK_00094 and HAOEBK_01765) or (HAOEBK_01765 and HAOEBK_01766). MetaNetX MNXR96902.
- D-Carnitine [cytosol] + L-Carnitine [periplasm] => D-Carnitine [periplasm] + L-Carnitine [cytosol]. L-carnitine/D-carnitine antiporter (periplasm), no gene assigned. MetaNetX MNXR96909.
- D-Carnitine [periplasm] + H+ [periplasm] => D-Carnitine [cytosol] + H+ [cytosol]. D-carnitine outward transport (H+ antiport), encoded by HAOEBK_05839. MetaNetX MNXR96903.
- ATP [cytosol] + Chromate [periplasm] + H2O [cytosol] => ADP [cytosol] + Chromate [cytosol] + H+ [cytosol] + Phosphate [cytosol]. Chromate transport via ABC system (periplasm), encoded by (HAOEBK_04580 and HAOEBK_04581 and HAOEBK_04582) or (HAOEBK_04580 and HAOEBK_04581 and HAOEBK_04582 and HAOEBK_04583). MetaNetX MNXR96912.
- Chromate [cytosol] + H+ [periplasm] => Chromate [periplasm] + H+ [cytosol]. Chromate transport out via proton antiport (cytoplasm to periplasm), encoded by HAOEBK_02707. MetaNetX MNXR96913.
- ATP [cytosol] + L-Cysteine [cytosol] + H2O [cytosol] => ADP [cytosol] + L-Cysteine [periplasm] + H+ [cytosol] + Phosphate [cytosol]. L-cysteine export via ABC system (cytoplasm to periplasm) (EC 3.6.3.21), encoded by HAOEBK_02158. Rhea 29783, 29784; MetaNetX MNXR97026.
- ATP [cytosol] + L-Cysteine [periplasm] + H2O [cytosol] => ADP [cytosol] + L-Cysteine [cytosol] + H+ [cytosol] + Phosphate [cytosol]. L-cysteine uptake via ABC system (periplasm) (EC 3.6.3.21), encoded by (HAOEBK_01668 and HAOEBK_05289 and HAOEBK_05290) or (HAOEBK_05289 and HAOEBK_05290 and HAOEBK_05994). Rhea 29783, 29784; MetaNetX MNXR97025.
- L-Cysteine [cytosol] => L-Cysteine [periplasm]. L-cysteine export via facilitated transport, encoded by HAOEBK_03185 or HAOEBK_03803 or HAOEBK_04374 or HAOEBK_04846. Rhea 29655, 29656; MetaNetX MNXR97029.
- D Arabinose [periplasm] + ATP [cytosol] + H2O [cytosol] => ADP [cytosol] + D Arabinose [cytosol] + H+ [cytosol] + Phosphate [cytosol]. D-arabinose transport via ABC system (periplasm), encoded by HAOEBK_01315 and HAOEBK_01316 and HAOEBK_01317. MetaNetX MNXR95934.
- D Arabinose [cytosol] + H+ [periplasm] => D Arabinose [periplasm] + H+ [cytosol]. D-arabinose transport via proton antiport (periplasm), encoded by HAOEBK_03046. MetaNetX MNXR97149.
- Fe2+ [periplasm] + GTP [cytosol] + H2O [cytosol] => Fe2+ [cytosol] + GDP [cytosol] + H+ [cytosol] + Phosphate [cytosol]. Iron (II) transport via ABC system (GTP) (periplasm), encoded by HAOEBK_04728 or HAOEBK_04810. MetaNetX MNXR99502.
- Fe2+ [cytosol] + H+ [periplasm] + Potassium [periplasm] => Fe2+ [periplasm] + H+ [cytosol] + Potassium [cytosol]. Iron(II) transport out via antiport (periplasm), encoded by HAOEBK_00377 or (HAOEBK_00376 and HAOEBK_04979). MetaNetX MNXR99507.
- ATP [cytosol] + Glycine betaine [periplasm] + H2O [cytosol] => ADP [cytosol] + Glycine betaine [cytosol] + H+ [cytosol] + Phosphate [cytosol]. Glycine betaine transport via ABC system (periplasm), encoded by HAOEBK_05253 or (HAOEBK_01765 and HAOEBK_01766) or (HAOEBK_01767 and HAOEBK_04788 and HAOEBK_04789) or (HAOEBK_04787 and HAOEBK_04788 and HAOEBK_04789) or (HAOEBK_05252 and HAOEBK_05253 and HAOEBK_05254) or (HAOEBK_05252 and HAOEBK_05253 and HAOEBK_05254 and HAOEBK_05255). Rhea 32783, 32784; MetaNetX MNXR100314.
- Glycine betaine [cytosol] + H+ [periplasm] => Glycine betaine [periplasm] + H+ [cytosol]. Glycine betaine transport via proton antiport (periplasm), encoded by HAOEBK_04891.
- Glycine betaine [periplasm] + H+ [periplasm] => Glycine betaine [cytosol] + H+ [cytosol]. Glycine betaine transport via proton symport (periplasm), encoded by HAOEBK_05839. MetaNetX MNXR100315.
- ATP [cytosol] + Reduced glutathione [cytosol] + H2O [cytosol] => ADP [cytosol] + Reduced glutathione [periplasm] + H+ [cytosol] + Phosphate [cytosol]. Glutathione export via ABC system (cytoplasm to periplasm), encoded by HAOEBK_02158. Rhea 29787, 29788; MetaNetX MNXR100447.
- ATP [cytosol] + Reduced glutathione [periplasm] + H2O [cytosol] => ADP [cytosol] + Reduced glutathione [cytosol] + H+ [cytosol] + Phosphate [cytosol]. Reduced glutathione via ABC system (periplasm), encoded by (HAOEBK_01382 and HAOEBK_04807 and HAOEBK_06208 and HAOEBK_06210) or (HAOEBK_04806 and HAOEBK_04807 and HAOEBK_06208 and HAOEBK_06210). Rhea 29787, 29788; MetaNetX MNXR100448.
- ATP [cytosol] + H2O [cytosol] + L-Leucine [periplasm] => ADP [cytosol] + H+ [cytosol] + L-Leucine [cytosol] + Phosphate [cytosol]. L-leucine transport via ABC system (periplasm), encoded by (HAOEBK_00268 and HAOEBK_00269 and HAOEBK_00509) or (HAOEBK_00761 and HAOEBK_03288 and HAOEBK_04961 and HAOEBK_04962) or (HAOEBK_03855 and HAOEBK_03856 and HAOEBK_03857 and HAOEBK_03858) or (HAOEBK_04961 and HAOEBK_04962 and HAOEBK_04963 and HAOEBK_04964) or (HAOEBK_00038 and HAOEBK_00039 and HAOEBK_00040 and HAOEBK_00041 and HAOEBK_00042) or (HAOEBK_00761 and HAOEBK_00762 and HAOEBK_00763 and HAOEBK_04961 and HAOEBK_04962) or (HAOEBK_00761 and HAOEBK_00762 and HAOEBK_03288 and HAOEBK_04961 and HAOEBK_04962) or (HAOEBK_00761 and HAOEBK_03288 and HAOEBK_04961 and HAOEBK_04962 and HAOEBK_04964) or (HAOEBK_00762 and HAOEBK_03288 and HAOEBK_04961 and HAOEBK_04962 and HAOEBK_04963) or (HAOEBK_03288 and HAOEBK_04961 and HAOEBK_04962 and HAOEBK_04963 and HAOEBK_04964) or (HAOEBK_05262 and HAOEBK_05263 and HAOEBK_05264 and HAOEBK_05265 and HAOEBK_05266). Rhea 29807, 29808; MetaNetX MNXR101054.
- H+ [periplasm] + L-Leucine [cytosol] => H+ [cytosol] + L-Leucine [periplasm]. L-leucine transport out via proton antiport (periplasm), encoded by HAOEBK_02213.
- ATP [cytosol] + H2O [cytosol] + L-Lysine [periplasm] => ADP [cytosol] + H+ [cytosol] + L-Lysine [cytosol] + Phosphate [cytosol]. L-lysine transport via ABC system (periplasm) (EC 3.6.3.21), encoded by (HAOEBK_01390 and HAOEBK_02401) or (HAOEBK_02059 and HAOEBK_05710) or (HAOEBK_00459 and HAOEBK_02401 and HAOEBK_02402) or (HAOEBK_02401 and HAOEBK_02402 and HAOEBK_02403) or (HAOEBK_00458 and HAOEBK_02401 and HAOEBK_02403 and HAOEBK_04184) or (HAOEBK_00459 and HAOEBK_01391 and HAOEBK_02401 and HAOEBK_04184) or (HAOEBK_01121 and HAOEBK_03453 and HAOEBK_04185 and HAOEBK_04186). Rhea 29887, 29888; MetaNetX MNXR101265.
- H+ [periplasm] + L-Lysine [cytosol] => H+ [cytosol] + L-Lysine [periplasm]. L-lysine transport out via proton antiport (cytoplasm to periplasm), encoded by HAOEBK_05772. MetaNetX MNXR101267.
- ATP [cytosol] + H2O [cytosol] + L-Methionine [periplasm] => ADP [cytosol] + H+ [cytosol] + L-Methionine [cytosol] + Phosphate [cytosol]. L-methionine transport via ABC system (periplasm), encoded by HAOEBK_01199 or (HAOEBK_01197 and HAOEBK_01199) or (HAOEBK_01198 and HAOEBK_01199) or (HAOEBK_03855 and HAOEBK_03856 and HAOEBK_03857 and HAOEBK_03858). Rhea 29779, 29780; MetaNetX MNXR101489.
- H+ [periplasm] + L-Methionine [cytosol] => H+ [cytosol] + L-Methionine [periplasm]. L-methionine tranport out via proton antiport (periplasm), encoded by HAOEBK_02213.
- ATP [cytosol] + H2O [cytosol] + Protoheme [periplasm] => ADP [cytosol] + H+ [cytosol] + Protoheme [cytosol] + Phosphate [cytosol]. Protoheme transport via ABC system  periplasm to cytosol, encoded by HAOEBK_04902 and HAOEBK_04903 and HAOEBK_04904.
- ATP [cytosol] + H2O [cytosol] + Protoheme [cytosol] => ADP [cytosol] + H+ [cytosol] + Protoheme [periplasm] + Phosphate [cytosol]. Protoheme transport via ABC system (periplasm) (EC 3.6.3.41), encoded by HAOEBK_03139 or (HAOEBK_05730 and HAOEBK_05732) or (HAOEBK_05731 and HAOEBK_05732) or (HAOEBK_05730 and HAOEBK_05731 and HAOEBK_05732). Rhea 19261, 19262; MetaNetX MNXR102624.
- H+ [periplasm] + L-Phenylalanine [periplasm] => H+ [cytosol] + L-Phenylalanine [cytosol]. L-phenylalanine reversible transport via proton symport (periplasm), encoded by HAOEBK_05513 or HAOEBK_05651. Rhea 28923, 28924; MetaNetX MNXR102635.
- L-Phenylalanine [cytosol] => L-Phenylalanine [periplasm]. L-phenylalanine transport out (periplasm), encoded by HAOEBK_05513.
- ATP [cytosol] + H2O [cytosol] + Spermidine [periplasm] => ADP [cytosol] + H+ [cytosol] + Phosphate [cytosol] + Spermidine [cytosol]. Spermidine transport via ABC system (periplasm) (EC 3.6.3.31), encoded by (HAOEBK_04556 and HAOEBK_04557) or (HAOEBK_04556 and HAOEBK_04557 and HAOEBK_04559) or (HAOEBK_00076 and HAOEBK_00993 and HAOEBK_00994 and HAOEBK_01787) or (HAOEBK_00188 and HAOEBK_00190 and HAOEBK_00191 and HAOEBK_01602) or (HAOEBK_04556 and HAOEBK_04557 and HAOEBK_04558 and HAOEBK_04559). Rhea 29999, 30000; MetaNetX MNXR104494.
- H+ [periplasm] + Spermidine [cytosol] => H+ [cytosol] + Spermidine [periplasm]. Spermidine transport out via proton antiport (periplasm), encoded by HAOEBK_03719. Rhea 28735, 28736; MetaNetX MNXR104497.
- ATP [cytosol] + H2O [cytosol] + L-Threonine [periplasm] => ADP [cytosol] + H+ [cytosol] + Phosphate [cytosol] + L-Threonine [cytosol]. L-threonine transport via ABC system (periplasm), encoded by (HAOEBK_00761 and HAOEBK_03288 and HAOEBK_04961 and HAOEBK_04962) or (HAOEBK_00761 and HAOEBK_00762 and HAOEBK_03288 and HAOEBK_04961 and HAOEBK_04962) or (HAOEBK_00761 and HAOEBK_03288 and HAOEBK_04961 and HAOEBK_04962 and HAOEBK_04964) or (HAOEBK_00762 and HAOEBK_03288 and HAOEBK_04961 and HAOEBK_04962 and HAOEBK_04963) or (HAOEBK_03288 and HAOEBK_04961 and HAOEBK_04962 and HAOEBK_04963 and HAOEBK_04964). MetaNetX MNXR104849.
- H+ [periplasm] + L-Threonine [cytosol] => H+ [cytosol] + L-Threonine [periplasm]. L-threonine efflux transport via proton antiport (periplasm), encoded by HAOEBK_02122 or HAOEBK_05592 or HAOEBK_05649. Rhea 28995, 28996; MetaNetX MNXR104851.
- H+ [periplasm] + L-Tryptophan [periplasm] => H+ [cytosol] + L-Tryptophan [cytosol]. L-tryptophan reversible transport via proton symport (periplasm), encoded by HAOEBK_05513 or HAOEBK_05651. Rhea 28879, 28880; MetaNetX MNXR104950.
- L-Tryptophan [cytosol] => L-Tryptophan [periplasm]. L-tryptophan transport out (periplasm), encoded by HAOEBK_05513.
- H+ [periplasm] + L-Tyrosine [periplasm] => H+ [cytosol] + L-Tyrosine [cytosol]. L-tyrosine reversible transport via proton symport (periplasm), encoded by HAOEBK_05513 or HAOEBK_05651. Rhea 28875, 28876; MetaNetX MNXR105003.
- L-Tyrosine [cytosol] => L-Tyrosine [periplasm]. L-tyrosine transport out (periplasm), encoded by HAOEBK_05513.
- ATP [cytosol] + H2O [cytosol] + L-Valine [periplasm] => ADP [cytosol] + H+ [cytosol] + Phosphate [cytosol] + L-Valine [cytosol]. L-valine transport via ABC system (periplasm), encoded by (HAOEBK_00761 and HAOEBK_03288 and HAOEBK_04961 and HAOEBK_04962) or (HAOEBK_03855 and HAOEBK_03856 and HAOEBK_03857 and HAOEBK_03858) or (HAOEBK_00038 and HAOEBK_00039 and HAOEBK_00040 and HAOEBK_00041 and HAOEBK_00042) or (HAOEBK_00761 and HAOEBK_00762 and HAOEBK_03288 and HAOEBK_04961 and HAOEBK_04962) or (HAOEBK_00761 and HAOEBK_03288 and HAOEBK_04961 and HAOEBK_04962 and HAOEBK_04964) or (HAOEBK_00762 and HAOEBK_03288 and HAOEBK_04961 and HAOEBK_04962 and HAOEBK_04963) or (HAOEBK_03288 and HAOEBK_04961 and HAOEBK_04962 and HAOEBK_04963 and HAOEBK_04964) or (HAOEBK_05262 and HAOEBK_05263 and HAOEBK_05264 and HAOEBK_05265 and HAOEBK_05266). Rhea 29803, 29804; MetaNetX MNXR105187.
- H+ [periplasm] + L-Valine [cytosol] => H+ [cytosol] + L-Valine [periplasm]. L-valine transport out via proton antiport (periplasm), encoded by HAOEBK_04450.
- H+ [periplasm] + L-Valine [periplasm] => H+ [cytosol] + L-Valine [cytosol]. L-valine reversible transport via proton symport (periplasm), encoded by HAOEBK_04450. MetaNetX MNXR105188.